Path2Models BMID000000142659: Lipoic acid metabolism
Organism: Escherichia coli O83:H1 (strain NRG 857C / AIEC)
6 reactions and 4 genes.
The model assigns no subsystems; reactions are grouped by the KEGG pathway of their KEGG reaction, so a group may be only a fragment of its pathway. Arrows are two-way because the pipeline did not curate directions.

- AMP + a [lipoyl-carrier protein] N6-lipoyl-L-lysine <-> lipoyl-AMP(1-) + apoprotein in the intracellular. R07771 (EC 2.7.7.63), encoded by NRG857_22180. KEGG R07771.
- H(+) + lipoate + ATP <-> diphosphate(3-) + lipoyl-AMP(1-) in the intracellular. ATP:lipoate adenylyltransferase (EC 2.7.7.63), encoded by NRG857_22180 or MetaCyc_GI9V_4518_MONOMER. KEGG R07770.
- holo-[acyl-carrier protein] + a [lipoyl-carrier protein] N6-lipoyl-L-lysine <-> Lipoyl-[acp] + apoprotein in the intracellular. lipoyl-[acp]:protein N6-lipoyltransferase (EC 2.3.1.181), encoded by NRG857_02865. KEGG R07769.
- 2 5'-deoxyadenosine + 2 L-methionine zwitterion + Lipoyl-[acp] <-> 2 S-adenosyl-L-methionine + 2 a sulfur acceptor + octanoyl-[acyl-carrier protein] in the intracellular. octanoyl-[acp]:sulfur sulfurtransferase (EC 2.8.1.8), encoded by NRG857_02855. KEGG R07768.
- 2 5'-deoxyadenosine + 2 L-methionine zwitterion + a [lipoyl-carrier protein] N6-lipoyl-L-lysine <-> 2 S-adenosyl-L-methionine + Protein N6-(octanoyl)lysine + 2 a sulfur acceptor in the intracellular. protein N6-(octanoyl)lysine:sulfur sulfurtransferase (EC 2.8.1.8), encoded by NRG857_02855. KEGG R07767.
- apoprotein + octanoyl-[acyl-carrier protein] <-> Protein N6-(octanoyl)lysine + holo-[acyl-carrier protein] in the intracellular. octanoyl-[acp]:protein N6-octanoyltransferase (EC 2.3.1.181), encoded by NRG857_02865. KEGG R07766.